Cardiolipin Biosynthesis CL(16:1(9Z)/20:4(5Z,8Z,11Z,14Z)/18:2(9Z,12Z)/18:2(9Z,12Z)) (SMP0069233, PW070246)

Organism: Mus musculus
Category: Metabolic

Description:
Cardiolipin (CL) is an important component of the inner mitochondrial membrane where it constitutes about 20% of the total lipid composition. It is essential for the optimal function of numerous enzymes that are involved in mitochondrial energy metabolism (Wikipedia). Cardiolipin biosynthesis occurs mainly in the mitochondria, but there also exists an alternative synthesis route for CDP-diacylglycerol that takes place in the endoplasmic reticulum. This second route may supplement this pathway. All membrane-localized enzymes are coloured dark green in the image. First, dihydroxyacetone phosphate (or glycerone phosphate) from glycolysis is used by the cytosolic enzyme glycerol-3-phosphate dehydrogenase [NAD(+)] to synthesize sn-glycerol 3-phosphate. Second, the mitochondrial outer membrane enzyme glycerol-3-phosphate acyltransferase esterifies an acyl-group to the sn-1 position of sn-glycerol 3-phosphate to form 1-acyl-sn-glycerol 3-phosphate (lysophosphatidic acid or LPA). Third, the enzyme 1-acyl-sn-glycerol-3-phosphate acyltransferase converts LPA into phosphatidic acid (PA or 1,2-diacyl-sn-glycerol 3-phosphate) by esterifying an acyl-group to the sn-2 position of the glycerol backbone. PA is then transferred to the inner mitochondrial membrane to continue cardiolipin synthesis. Fourth, magnesium-dependent phosphatidate cytidylyltransferase catalyzes the conversion of PA into CDP-diacylglycerol. Fifth, CDP-diacylglycerol--glycerol-3-phosphate 3-phosphatidyltransferase synthesizes phosphatidylglycerophosphate (PGP). Sixth, phosphatidylglycerophosphatase and protein-tyrosine phosphatase dephosphorylates PGP to form phosphatidylglycerol (PG). Last, cardiolipin synthase catalyzes the synthesis of cardiolipin by transferring a phosphatidyl group from a second CDP-diacylglycerol to PG. It requires a divalent metal cation cofactor.

Reactions:
1. NADH + Dihydroxyacetone phosphate + Hydrogen Ion => NAD + Glycerol 3-phosphate; catalysed by Glycerol-3-phosphate dehydrogenase [NAD(+)], cytoplasmic (Gpd1)
2. Palmitoleyl-CoA + Glycerol 3-phosphate => Coenzyme A + LPA(16:1(9Z)/0:0); catalysed by Glycerol-3-phosphate acyltransferase 1, mitochondrial (Gpam)
3. LPA(16:1(9Z)/0:0) + Arachidonyl-CoA => Coenzyme A + PA(16:1(9Z)/20:4(5Z,8Z,11Z,14Z)); catalysed by 1-acyl-sn-glycerol-3-phosphate acyltransferase epsilon (Agpat5)
4. Transport: PA(16:1(9Z)/20:4(5Z,8Z,11Z,14Z)) [Mitochondrial Outer Membrane] => PA(16:1(9Z)/20:4(5Z,8Z,11Z,14Z)) [Mitochondrial Inner Membrane]
5. Cytidine triphosphate + PA(16:1(9Z)/20:4(5Z,8Z,11Z,14Z)) => Pyrophosphate + CDP-DG(16:1(9Z)/20:4(5Z,8Z,11Z,14Z)); catalysed by Phosphatidate cytidylyltransferase 2 (Cds2); EC 2.7.7.41
6. CDP-DG(16:1(9Z)/20:4(5Z,8Z,11Z,14Z)) + Glycerol 3-phosphate => Cytidine monophosphate + PGP(16:1(9Z)/20:4(5Z,8Z,11Z,14Z)); catalysed by CDP-diacylglycerol--glycerol-3-phosphate 3-phosphatidyltransferase, mitochondrial (Pgs1); EC 2.7.8.5
7. Water + PGP(16:1(9Z)/20:4(5Z,8Z,11Z,14Z)) => Phosphate + PG(16:1(9Z)/20:4(5Z,8Z,11Z,14Z)); catalysed by Phosphatidylglycerophosphatase and protein-tyrosine phosphatase 1 (Ptpmt1)
8. CDP-DG(18:2(9Z,12Z)/18:2(9Z,12Z)) + PG(16:1(9Z)/20:4(5Z,8Z,11Z,14Z)) => Cytidine monophosphate + CL(16:1(9Z)/20:4(5Z,8Z,11Z,14Z)/18:2(9Z,12Z)/18:2(9Z,12Z)); catalysed by Cardiolipin synthase (CMP-forming) (Crls1)

Linked pathways:
Glycolysis via Dihydroxyacetone phosphate

Proteins:
Glycerol-3-phosphate acyltransferase 1, mitochondrial (Gpam, Q61586); Phosphatidylglycerophosphatase and protein-tyrosine phosphatase 1 (Ptpmt1, Q66GT5); CDP-diacylglycerol--glycerol-3-phosphate 3-phosphatidyltransferase, mitochondrial (Pgs1, Q8BHF7); Phosphatidate cytidylyltransferase 2 (Cds2, Q99L43); 1-acyl-sn-glycerol-3-phosphate acyltransferase epsilon (Agpat5, Q9D1E8); Cardiolipin synthase (CMP-forming) (Crls1, Q80ZM8); Glycerol-3-phosphate dehydrogenase [NAD(+)], cytoplasmic (Gpd1, P13707)

Metabolites:
Arachidonyl-CoA; CDP-DG(16:1(9Z)/20:4(5Z,8Z,11Z,14Z)); CDP-DG(18:2(9Z,12Z)/18:2(9Z,12Z)); CL(16:1(9Z)/20:4(5Z,8Z,11Z,14Z)/18:2(9Z,12Z)/18:2(9Z,12Z)); Coenzyme A; Cytidine monophosphate; Cytidine triphosphate; Dihydroxyacetone phosphate; Glycerol 3-phosphate; Hydrogen Ion; LPA(16:1(9Z)/0:0); NAD; NADH; PA(16:1(9Z)/20:4(5Z,8Z,11Z,14Z)); PG(16:1(9Z)/20:4(5Z,8Z,11Z,14Z)); PGP(16:1(9Z)/20:4(5Z,8Z,11Z,14Z)); Palmitoleyl-CoA; Phosphate; Pyrophosphate; Water